Heme synthesis in Bacillus mycoides VD078
Subsystem of AGORA2 Bacillus mycoides VD078, a genome-scale metabolic model of Bacillus mycoides VD078, version 2.01. It holds 10 reactions and 17 genes.

1. glutamate-1-semialdehyde aminotransferase, EC 5.4.3.8
   L-Glutamate 1-semialdehyde ⇌ 5-Amino-4-oxopentanoate  (cytosol)
   Genes: III_RS23820 or III_RS05250

2. Porphobilinogen Synthase, EC 4.2.1.24
   2 5-Amino-4-oxopentanoate → 2 H2O + H+ + Porphobilinogen  (cytosol)
   Genes: III_RS05245

3. Hydroxymethylbilane Synthase, EC 2.5.1.61, 4.3.1.8
   H2O + 4 Porphobilinogen → Hydroxymethylbilane + 4 Ammonium  (cytosol)
   Genes: III_RS05235

4. Uroporphyrinogen-Iii Synthase, EC 4.2.1.75
   Hydroxymethylbilane → H2O + Uroporphyrinogen III  (cytosol)
   Genes: (III_RS05240 or WP_002129270.1 or III_RS16300) or (III_RS15575 or WP_002085755.1)

5. Uroporphyrinogen Decarboxylase (Uroporphyrinogen Iii), EC 4.1.1.37
   4 H+ + Uroporphyrinogen III → 4 CO2 + Coproporphyrinogen III  (cytosol)
   Genes: III_RS21170

6. Coproporphyrinogen Oxidase (O2 Required), EC 1.3.3.3
   Coproporphyrinogen III + 2 H+ + O2 → 2 CO2 + 2 H2O + Protoporphyrinogen IX  (cytosol)
   Genes: III_RS05935

7. protoporphyrin hydrolase, EC 1.3.3.4
   3 O2 + 2 Protoporphyrinogen IX → 6 H2O + 2 Protoporphyrin  (cytosol)
   Genes: III_RS15205 or III_RS21160

8. Ferrochelatase, Cytosol
   Fe2+ + Protoporphyrin → 2 H+ + Protoheme  (cytosol)
   Genes: III_RS21165 or III_RS20810 or III_RS20815

9. Heme O synthase, EC 2.5.1.-
   Farnesyl diphosphate + H2O + Protoheme → Heme O + Diphosphate  (cytosol)
   Genes: III_RS07800

10. uroporphyrinogen decarboxylase (uroporphyrinogen I), EC 4.1.1.37
   UroporphyrinogenI + 4 H+ → 4 CO2 + Coproporphyrinogen I  (cytosol)
   Genes: III_RS21170